40520.94 (emmamglass/ProbioticsAndWomensHealth): beta-Alanine metabolism
Organism: Blautia obeum
3 reactions and 3 genes.
The model file names no subsystems; reactions are grouped by the subsystem or pathway that their identifiers have in BiGG, VMH, KEGG or MetaCyc, so a group may be only a fragment of its pathway.
The model names genes by KEGG entries, such as rum:CK1_37570. These are probably homologs, not this organism's own genes.

- 3-Aminopropanal + H2O + NAD <-> NADH + 2 H+ + beta-Alanine in the cytosol. 3-aminopropanal:NAD+ oxidoreductase (EC 1.2.1.-, 1.2.1.19, 1.2.1.3), encoded by rum:CK1_37570.
- H+ + Malonyl-CoA -> CO2 + Acetyl-CoA in the cytosol. Malonyl-CoA Decarboxylase (EC 4.1.1.9), encoded by sme:SMa0151.
- Acrylyl-CoA + FADH2 -> FAD + Propionyl-CoA in the cytosol. Propanoyl-Coa:(Acceptor) 2,3-Oxidoreductase (EC 1.3.99.3), encoded by dalk:DSCA_58830.